Pathway: Arginine biosynthesis - Escherichia coli O45:K1:H7 S88 (ExPEC)
KEGG pathway ecz00220
Organism: Escherichia coli O45:K1:H7 S88 (ExPEC) (Prokaryotes > Bacteria > Enterobacteria > Escherichia)
Derived from the reference map by orthology, which does not show that the pathway is active here.
Class: Metabolism > Amino acid metabolism

[Ornithine biosynthesis, glutamate => ornithine (module M00028, complete in this genome)]
Step 1: L-Glutamate => N-Acetyl-L-glutamate. Acetyl-CoA + L-Glutamate <=> CoA + N-Acetyl-L-glutamate (R00259, EC 2.3.1.1). Catalysed by amino-acid N-acetyltransferase: argA (ECS88_3113).
Step 2: N-Acetyl-L-glutamate => N-Acetyl-L-glutamate 5-phosphate. ATP + N-Acetyl-L-glutamate <=> ADP + N-Acetyl-L-glutamate 5-phosphate (R02649, EC 2.7.2.8). Catalysed by acetylglutamate kinase: argB (ECS88_4414).
Step 3: N-Acetyl-L-glutamate 5-phosphate => N-Acetyl-L-glutamate 5-semialdehyde. N-Acetyl-L-glutamate 5-semialdehyde + Orthophosphate + NADP+ <=> N-Acetyl-L-glutamate 5-phosphate + NADPH + H+ (R03443, EC 1.2.1.38). Catalysed by N-acetyl-gamma-glutamyl-phosphate reductase: argC (ECS88_4413).
Step 4: N-Acetyl-L-glutamate 5-semialdehyde => N-Acetylornithine. N-Acetylornithine + 2-Oxoglutarate <=> N-Acetyl-L-glutamate 5-semialdehyde + L-Glutamate (R02283, EC 2.6.1.11). Catalysed by acetylornithine/N-succinyldiaminopimelate aminotransferase: argD (ECS88_3750).
Step 5: N-Acetylornithine => L-Ornithine. N-Acetylornithine + H2O <=> Acetate + L-Ornithine (R00669, EC 3.5.1.16). Catalysed by acetylornithine deacetylase: argE (ECS88_4412).

[Arginine biosynthesis, ornithine => arginine (module M00844, complete in this genome)]
Step 1: Carbamoyl phosphate + L-Ornithine => L-Citrulline. Carbamoyl phosphate + L-Ornithine <=> Orthophosphate + L-Citrulline (R01398, EC 2.1.3.3). Catalysed by ornithine carbamoyltransferase: argI (ECS88_4841).
Step 2: L-Citrulline + L-Aspartate => N-(L-Arginino)succinate. ATP + L-Citrulline + L-Aspartate <=> AMP + Diphosphate + N-(L-Arginino)succinate (R01954, EC 6.3.4.5). Catalysed by argininosuccinate synthase: argG (ECS88_3555).
Step 3: N-(L-Arginino)succinate => L-Arginine + Fumarate. N-(L-Arginino)succinate <=> Fumarate + L-Arginine (R01086, EC 4.3.2.1). Catalysed by argininosuccinate lyase: argH (ECS88_4415).

[Ornithine-ammonia cycle (module M00978, partly present)]
Step 1: Ammonia => L-Glutamine. ATP + L-Glutamate + Ammonia <=> ADP + Orthophosphate + L-Glutamine (R00253, EC 6.3.1.2). Catalysed by glutamine synthetase: glnA (ECS88_4320).
Step 2: L-Glutamine => Carbamoyl phosphate. 2 ATP + L-Glutamine + HCO3- + H2O <=> 2 ADP + Orthophosphate + L-Glutamate + Carbamoyl phosphate (R00575, EC 6.3.5.5). Catalysed by carbamoyl-phosphate synthase large subunit: carB (ECS88_0033); carbamoyl-phosphate synthase small subunit: carA (ECS88_0032).
Step 3: Carbamoyl phosphate => L-Citrulline. Reaction R01398 (argI), as in step 1 of module M00844.
Step 4: L-Citrulline => N-(L-Arginino)succinate. Reaction R01954 (argG), as in step 2 of module M00844.
Step 5: N-(L-Arginino)succinate => L-Arginine. Reaction R01086 (argH), as in step 3 of module M00844.
Step 6: L-Arginine => CO2 + Ammonia. Reaction R13308. No gene is listed for this step.

[Further reactions]
- N-Acetyl-L-citrulline => L-Citrulline. N-Acetyl-L-citrulline + H2O <=> Acetate + L-Citrulline (R09107, EC 3.5.1.16). Catalysed by acetylornithine deacetylase: argE.
- Ammonia <=> Carbamoyl phosphate. ATP + Ammonia + HCO3- <=> ADP + Carbamoyl phosphate + H2O (R00150, EC 2.7.2.2). Catalysed by carbamate kinase: ybcF (ECS88_0520), yqeA (ECS88_3153), yahI (ECS88_0331), ECS88_4269.
- L-Glutamate <=> Ammonia. L-Glutamate + NADP+ + H2O <=> 2-Oxoglutarate + Ammonia + NADPH + H+ (R00248, EC 1.4.1.4). Catalysed by glutamate dehydrogenase (NADP+): gdhA (ECS88_1812).
- L-Glutamine => Ammonia. L-Glutamine + H2O <=> L-Glutamate + Ammonia (R00256, EC 3.5.1.2, 6.3.5.5). Catalysed by glutaminase: ybaS (ECS88_0486), yneH (ECS88_1601); carbamoyl-phosphate synthase large subunit: carB; carbamoyl-phosphate synthase small subunit: carA.
- 2-Oxoglutarate => L-Glutamate. L-Alanine + 2-Oxoglutarate <=> Pyruvate + L-Glutamate (R00258, EC 2.6.1.2). Catalysed by alanine-synthesizing transaminase: yfbQ (ECS88_2437).
- 2-Oxoglutarate => L-Glutamate. L-Aspartate + 2-Oxoglutarate <=> Oxaloacetate + L-Glutamate (R00355, EC 2.6.1.1). Catalysed by aspartate aminotransferase: aspC (ECS88_0956).

[Compounds on the reference map, across all species]
CO2; Ammonia; L-Glutamate; 2-Oxoglutarate; L-Aspartate; L-Arginine; L-Glutamine; L-Ornithine; Urea; Fumarate; Carbamoyl phosphate; L-Citrulline; N-Acetylornithine; N-Acetyl-L-glutamate; Urea-1-carboxylate; N-Acetyl-L-glutamate 5-semialdehyde; N-(L-Arginino)succinate; N-Acetyl-L-glutamate 5-phosphate; N-Acetyl-L-citrulline; LysW-L-glutamate; LysW-L-glutamyl 5-phosphate; LysW-L-glutamate 5-semialdehyde; LysW-L-ornithine

[Modules complete in this genome]
- Ornithine biosynthesis, glutamate => ornithine (M00028)
- Arginine biosynthesis, ornithine => arginine (M00844)

[Related pathways]
- Citrate cycle (TCA cycle); Pyrimidine metabolism; Alanine, aspartate and glutamate metabolism; Arginine and proline metabolism; D-Amino acid metabolism; Nitrogen metabolism
